Chlorocyclohexane and chlorobenzene degradation in Gardnerella vaginalis
Subsystem of 2702.299 (emmamglass/Gardnerella_Pangenome), a genome-scale metabolic model of Gardnerella vaginalis. It holds 8 reactions and 5 genes.
The model file names no subsystems; reactions are grouped by the subsystem or pathway that their identifiers have in BiGG, VMH, KEGG or MetaCyc, so a group may be only a fragment of its pathway.
Identifiers like lgl:AO203_08880 are KEGG genes, often of other species, which seem to stand in for this genome's matching genes.

1. 4-carboxymethylenebut-2-en-4-olide lactonohydrolase, EC 3.1.1.45
   trans-4-Carboxymethylenebut-2-en-4-olide + H2O <=> Maleylacetate + H+  (cytosol)
   Genes: lgl:AO203_08880 or put:PT7_0456

2. 4-Carboxymethylenebut-2-en-4-olide lactonohydrolase, EC 3.1.1.45
   4-Carboxymethylenebut-2-en-4-olide + H2O <=> H+ + Maleylacetate  (cytosol)
   Genes: lgl:AO203_08880 or put:PT7_0456

3. 4-carboxymethylenebut-2-en-4-olide lactonohydrolase, EC 3.1.1.45
   2,5-Dichloro-carboxymethylenebut-2-en-4-olide + H2O => 2,5-Dichloro-4-oxohex-2-enedioate + H+  (cytosol)
   Genes: lgl:AO203_08880 or put:PT7_0456

4. 2,3,5-trichlorodienelactone lactonohydrolase, EC 3.1.1.45
   2,3,5-Trichlorodienelactone + H2O => 2,3,5-Trichloromaleylacetate + H+  (cytosol)
   Genes: lgl:AO203_08880 or put:PT7_0456

5. Chloroacetic acid halidohydrolase, EC 3.8.1.2, 3.8.1.3
   Chloroacetic acid + H2O <=> Cl- + Glycolate + H+  (cytosol)
   Genes: lmal:LM596_07050

6. rxn03691, EC 5.5.1.1
   3-Chloro-cis,cis-muconate + H+ <=> Protoanemonin + CO2 + Cl-  (cytosol)
   Genes: bfd:NCTC4823_00647

7. Protoanemonin lactonohydrolase, EC 3.1.1.45
   Protoanemonin + H2O <=> cis-Acetylacrylate + H+  (cytosol)
   Genes: lgl:AO203_08880 or put:PT7_0456

8. rxn03706, EC 1.13.11.2
   4-Chlorocatechol + O2 => 5-Chloro-2-hydroxymuconic semialdehyde + H+  (cytosol)
   Genes: skl:C7J89_03680

Genes: lgl:AO203_08880, put:PT7_0456, lmal:LM596_07050, bfd:NCTC4823_00647, skl:C7J89_03680